SRR9221928.asm1 (Gibbons-Lab/2021_microbiome_course_data): Cofactor and Prosthetic Group Biosynthesis
Organism: an organism or community that the file does not name
127 reactions and 108 genes.
The model file names no subsystems; reactions are grouped by the subsystem or pathway that their identifiers have in BiGG, VMH, KEGG or MetaCyc, so a group may be only a fragment of its pathway.

1. 4-amino-4-deoxychorismate synthase, EC 2.6.1.85
   Chorismate + L-Glutamine -> 4-amino-4-deoxychorismate + L-Glutamate  (cytosol)
   Genes: k141_169_27 or k141_169_28 or k141_369_219 or (k141_169_27 and k141_169_28) or (k141_169_28 and k141_268_24)
   Rhea 11672, 11673; KEGG R01716; MetaNetX MNXR95440

2. 4-aminobenzoate synthase, EC 4.1.3.38
   4-amino-4-deoxychorismate -> 4-Aminobenzoate + H+ + Pyruvate  (cytosol)
   Genes: k141_169_28 or k141_178_7 or k141_369_219
   Rhea 16201, 16202; KEGG R05553; MetaNetX MNXR95436

3. Dihydropteroate synthase, EC 2.5.1.15
   4-Aminobenzoate + 6-hydroxymethyl-dihydropterin pyrophosphate -> Dihydropteroate + Diphosphate  (cytosol)
   Genes: k141_110_38
   Rhea 19949, 19950; KEGG R03067; MetaNetX MNXR140085

4. Dihydrofolate synthase, EC 6.3.2.12, 6.3.2.17
   ATP + Dihydropteroate + L-Glutamate -> ADP + 7,8-Dihydrofolate + H+ + Phosphate  (cytosol)
   Genes: k141_102_78
   Rhea 23584, 23585; KEGG R02237; MetaNetX MNXR140043

5. Dihydrofolate reductase, EC 1.5.1.3
   7,8-Dihydrofolate + H+ + NADPH <-> NADP+ + 5,6,7,8-Tetrahydrofolate  (cytosol)
   Genes: k141_110_38 or k141_303_258 or k141_368_179 or k141_368_180
   Rhea 15009, 15010; KEGG R00939; MetaNetX MNXR97401

6. 1-deoxy-D-xylulose 5-phosphate synthase, EC 2.2.1.7
   Glyceraldehyde 3-phosphate + H+ + Pyruvate -> CO2 + 1-deoxy-D-xylulose 5-phosphate  (cytosol)
   Genes: k141_151_15
   Rhea 12605, 12606; KEGG R05636; MetaNetX MNXR97831

7. 1-deoxy-D-xylulose reductoisomerase, EC 1.1.1.267
   1-deoxy-D-xylulose 5-phosphate + H+ + NADPH -> 2-C-methyl-D-erythritol 4-phosphate + NADP+  (cytosol)
   Genes: k141_122_66
   Rhea 13717, 13718; KEGG R05688; MetaNetX MNXR97830

8. 2-C-methyl-D-erythritol 4-phosphate cytidylyltransferase, EC 2.7.7.60
   2-C-methyl-D-erythritol 4-phosphate + CTP + H+ -> 4-(cytidine 5'-diphospho)-2-C-methyl-D-erythritol + Diphosphate  (cytosol)
   Genes: k141_151_56 or k141_370_13
   Rhea 13429, 13430; KEGG R05633; MetaNetX MNXR96807

9. 4-(cytidine 5'-diphospho)-2-C-methyl-D-erythritol kinase, EC 2.7.1.148
   4-(cytidine 5'-diphospho)-2-C-methyl-D-erythritol + ATP -> 2-phospho-4-(cytidine 5'-diphospho)-2-C-methyl-D-erythritol + ADP + H+  (cytosol)
   Genes: k141_102_82
   Rhea 18437, 18438; KEGG R05634; MetaNetX MNXR96558

10. 2-C-methyl-D-erythritol 2,4-cyclodiphosphate synthase, EC 4.6.1.12
   2-phospho-4-(cytidine 5'-diphospho)-2-C-methyl-D-erythritol -> 2-C-methyl-D-erythritol 2,4-cyclodiphosphate + CMP  (cytosol)
   Genes: k141_370_13
   Rhea 23864, 23865; KEGG R05637; MetaNetX MNXR101424

11. 2C-methyl-D-erythritol 2,4 cyclodiphosphate dehydratase
   2-C-methyl-D-erythritol 2,4-cyclodiphosphate + NADH -> 1-hydroxy-2-methyl-2-(E)-butenyl 4-diphosphate + H2O + NAD+  (cytosol)
   Genes: k141_393_84
   MetaNetX MNXR101448

12. 1-hydroxy-2-methyl-2-(E)-butenyl 4-diphosphate reductase (dmpp), EC 1.17.1.2
   1-hydroxy-2-methyl-2-(E)-butenyl 4-diphosphate + H+ + NADH -> Dimethylallyl diphosphate + H2O + NAD+  (cytosol)
   Genes: k141_276_38 or k141_368_188
   MetaNetX MNXR97524

13. Dimethylallyltranstransferase, EC 2.5.1.1
   Dimethylallyl diphosphate + Isopentenyl diphosphate -> Geranyl diphosphate + Diphosphate  (cytosol)
   Genes: k141_136_102 or k141_368_192
   Rhea 22408, 22409; KEGG R01658; MetaNetX MNXR97512

14. Geranyltranstransferase, EC 2.5.1.10
   Geranyl diphosphate + Isopentenyl diphosphate -> Farnesyl diphosphate + Diphosphate  (cytosol)
   Genes: k141_136_102 or k141_368_192 or k141_368_222
   Rhea 19361, 19362; KEGG R02003; MetaNetX MNXR99634

15. Octaprenyl pyrophosphate synthase, EC 2.5.1.90
   Farnesyl diphosphate + 5 Isopentenyl diphosphate -> All-trans-Octaprenyl diphosphate + 5 Diphosphate  (cytosol)
   Genes: k141_136_102
   Rhea 27798, 27799; KEGG R09248; MetaNetX MNXR102153

16. Undecaprenyl diphosphate synthase, EC 2.5.1.31
   Farnesyl diphosphate + 8 Isopentenyl diphosphate + H+ -> 8 Diphosphate + Undecaprenyl diphosphate  (cytosol)
   Genes: k141_368_222 or (k141_136_102 and k141_368_222)
   MetaNetX MNXR105043

17. 1-hydroxy-2-methyl-2-(E)-butenyl 4-diphosphate reductase (ipdp), EC 1.17.1.2
   1-hydroxy-2-methyl-2-(E)-butenyl 4-diphosphate + H+ + NADH -> H2O + Isopentenyl diphosphate + NAD+  (cytosol)
   Genes: k141_276_38 or k141_368_188
   MetaNetX MNXR100874

18. Pyridoxine 5'-phosphate synthase
   1-deoxy-D-xylulose 5-phosphate + NAD+ + O-Phospho-4-hydroxy-L-threonine -> CO2 + 2 H2O + H+ + NADH + Pyridoxine 5'-phosphate + Phosphate  (cytosol)
   Genes: k141_128_57 or k141_303_311 or (k141_128_57 and k141_303_311)
   MetaNetX MNXR102439

19. Pyridoxine 5'-phosphate oxidase, EC 1.4.3.5
   O2 + Pyridoxine 5'-phosphate -> Hydrogen peroxide + Pyridoxal 5'-phosphate  (cytosol)
   Genes: k141_349_240
   Rhea 15149, 15150; KEGG R00278; MetaNetX MNXR102438

20. D-alanine transaminase
   D-Alanine + Pyridoxal 5'-phosphate -> Pyridoxamine 5'-phosphate + Pyruvate  (cytosol)
   Genes: k141_303_4
   Rhea 28562, 28563; KEGG R01147; MetaNetX MNXR95697

21. Pyridoxamine 5'-phosphate oxidase, EC 1.4.3.5
   H2O + O2 + Pyridoxamine 5'-phosphate -> Hydrogen peroxide + Ammonium + Pyridoxal 5'-phosphate  (cytosol)
   Genes: k141_349_240
   Rhea 15817, 15818; KEGG R00277; MetaNetX MNXR103355

22. Alanine transaminase
   L-Alanine + Pyridoxal 5'-phosphate -> Pyridoxamine 5'-phosphate + Pyruvate  (cytosol)
   Genes: k141_303_4
   Rhea 30023, 30024; MetaNetX MNXR95699

23. Pyridoxal 5-phosphate phosphatase, EC 3.1.3.74
   H2O + Pyridoxal 5'-phosphate -> Phosphate + Pyridoxal  (cytosol)
   Genes: k141_268_25
   Rhea 20533, 20534; KEGG R00173; MetaNetX MNXR103368

24. Pyridoxine 5-phosphate phosphatase, EC 3.1.3.74
   H2O + Pyridoxine 5'-phosphate -> Phosphate + Pyridoxine  (cytosol)
   Genes: k141_268_25
   Rhea 25112, 25113; KEGG R01911; MetaNetX MNXR102440

25. Pyridoxine kinase, EC 2.7.1.35
   ATP + Pyridoxine -> ADP + H+ + Pyridoxine 5'-phosphate  (cytosol)
   Genes: k141_118_8
   Rhea 25108, 25109; KEGG R01909; MetaNetX MNXR103362

26. Thiazole phosphate synthesis
   ATP + L-Cysteine + 1-deoxy-D-xylulose 5-phosphate + L-Tyrosine -> 4-Hydroxy-benzyl alcohol + 4-Methyl-5-(2-phosphoethyl)-thiazole + L-Alanine + AMP + CO2 + H2O + H+ + Diphosphate  (cytosol)
   Genes: k141_257_111 or k141_257_138 or k141_303_315 or k141_80_2 or (k141_257_111 and k141_257_138)
   MetaNetX MNXR104858

27. Thiamine-phosphate diphosphorylase, EC 2.5.1.3
   2-Methyl-4-amino-5-hydroxymethylpyrimidine diphosphate + 4-Methyl-5-(2-phosphoethyl)-thiazole + H+ -> Diphosphate + Thiamin monophosphate  (cytosol)
   Genes: k141_268_95 or k141_268_97
   Rhea 22328, 22329; KEGG R03223; MetaNetX MNXR104908

28. Thiamine-phosphate kinase, EC 2.7.4.16
   ATP + Thiamin monophosphate -> ADP + Thiamine diphosphate  (cytosol)
   Genes: k141_368_7
   Rhea 15913, 15914; KEGG R00617; MetaNetX MNXR104907

29. 2-oxoglutarate decarboxylase, EC 4.1.1.71
   2-Oxoglutarate + H+ + Thiamine diphosphate -> CO2 + Succinate semialdehyde-thiamin diphosphate anion  (cytosol)
   Genes: k141_268_23
   MetaNetX MNXR102244

30. 2-succinyl-6-hydroxy-2,4-cyclohexadiene 1-carboxylate synthase
   Isochorismate + Succinate semialdehyde-thiamin diphosphate anion -> 2-Succinyl-6-hydroxy-2,4-cyclohexadiene-1-carboxylate + Pyruvate + Thiamine diphosphate  (cytosol)
   Genes: k141_268_23
   MetaNetX MNXR134497

31. O-succinylbenzoate-CoA synthase, EC 4.2.1.113
   2-Succinyl-6-hydroxy-2,4-cyclohexadiene-1-carboxylate -> H2O + O-Succinylbenzoate  (cytosol)
   Rhea 10196, 10197; KEGG R04031; MetaNetX MNXR108605

32. O-succinylbenzoate-CoA ligase, EC 6.2.1.26
   ATP + CoA + O-Succinylbenzoate -> AMP + Diphosphate + O-Succinylbenzoyl-CoA  (cytosol)
   Genes: k141_122_21 or k141_129_74
   Rhea 17009, 17010; KEGG R04030; MetaNetX MNXR104612

33. 1,4-dihydroxy-2-napthoyl-CoA synthase
   H+ + O-Succinylbenzoyl-CoA -> 1,4-dihydroxy-2-napthoyl-CoA + H2O  (cytosol)
   Genes: k141_268_22
   MetaNetX MNXR97412

34. 1,4-dihydroxy-2-napthoyl-CoA thioesterase
   1,4-dihydroxy-2-napthoyl-CoA + H2O -> CoA + 1,4-Dihydroxy-2-naphthoate + H+  (cytosol)
   Genes: k141_268_25
   MetaNetX MNXR97413

35. Naphthoate synthase, EC 4.1.3.36
   O-Succinylbenzoyl-CoA -> CoA + 1,4-Dihydroxy-2-naphthoate  (cytosol)
   Genes: k141_268_22
   Rhea 15525, 15526; KEGG R04150; MetaNetX MNXR102012

36. Thiamin pyrophosphatase, EC 3.6.1.-, 3.6.1.15
   H2O + Thiamine diphosphate -> H+ + Phosphate + Thiamin monophosphate  (cytosol)
   Genes: k141_393_317
   Rhea 27998, 27999; KEGG R00615; MetaNetX MNXR104756

37. 8-amino-7-oxononanoate synthase, EC 2.3.1.47
   L-Alanine + H+ + Pimeloyl-CoA <-> 8-Amino-7-oxononanoate + CO2 + CoA  (cytosol)
   Genes: k141_136_34 or k141_136_81 or k141_349_43 or k141_349_6
   Rhea 20712, 20713; KEGG R03210; MetaNetX MNXR95854

38. Adenosylmethionine-8-amino-7-oxononanoate transaminase, EC 2.6.1.62
   8-Amino-7-oxononanoate + S-Adenosyl-L-methionine <-> S-Adenosyl-4-methylthio-2-oxobutanoate + 7,8-Diaminononanoate  (cytosol)
   Genes: k141_349_42
   Rhea 16861, 16862; KEGG R03231; MetaNetX MNXR95806

39. Dethiobiotin synthase, EC 6.3.3.3
   ATP + CO2 + 7,8-Diaminononanoate -> ADP + Dethiobiotin + 3 H+ + Phosphate  (cytosol)
   Genes: k141_349_46
   Rhea 15805, 15806; KEGG R03182; MetaNetX MNXR97180

40. Biotin synthase (ala-L producing)
   L-Cysteine + Dethiobiotin <-> L-Alanine + Biotin + 2 H+  (cytosol)
   Genes: k141_349_41
   MetaNetX MNXR96341

41. Biotin synthase, EC 2.8.1.6
   Dethiobiotin + 2 Sulfur <-> Biotin + Hydrogen sulfide  (cytosol)
   Genes: k141_349_41
   MetaNetX MNXR138148

42. Biotin synthase, EC 2.8.1.6
   S-Adenosyl-L-methionine + Dethiobiotin + Sulfur -> Biotin + 5'-Deoxyadenosine + H+ + L-Methionine  (cytosol)
   Genes: k141_349_41
   MetaNetX MNXR138149

43. 5'-deoxyadenosine nuclosidase
   5'-Deoxyadenosine + H2O -> 5'-deoxyribose + Adenine  (cytosol)
   Rhea 29859, 29860; MetaNetX MNXR95069

44. DTBTST
   2 S-Adenosyl-L-methionine + Dethiobiotin + Sulfur -> Biotin + 2 5'-Deoxyadenosine + 2 L-Methionine  (cytosol)
   Genes: k141_349_41

45. Glutamyl-tRNA synthetase, EC 6.1.1.17, 6.1.1.24
   ATP + L-Glutamate + TRNA (Glu) -> AMP + L-Glutamyl-tRNA(Glu) + Diphosphate  (cytosol)
   Genes: k141_293_163 or k141_303_136
   KEGG R05578; MetaNetX MNXR100295

46. Glutamyl-tRNA reductase, EC 1.2.1.70
   L-Glutamyl-tRNA(Glu) + H+ + NADPH -> L-Glutamate 1-semialdehyde + NADP+ + TRNA (Glu)  (cytosol)
   KEGG R04109; MetaNetX MNXR100294

47. Glutamate-1-semialdehyde aminotransferase, EC 5.4.3.8
   L-Glutamate 1-semialdehyde <-> 5-Amino-4-oxopentanoate  (cytosol)
   Rhea 14265, 14266; KEGG R02272; MetaNetX MNXR99850

48. Porphobilinogen synthase, EC 4.2.1.24
   2 5-Amino-4-oxopentanoate -> 2 H2O + H+ + Porphobilinogen  (cytosol)
   Rhea 24064, 24065; KEGG R00036; MetaNetX MNXR103095

49. O-Phospho-4-hydroxy-L-threonine:2-oxoglutarate aminotransferase, EC 2.6.1.52
   L-Glutamate + 2-Oxo-3-hydroxy-4-phosphobutanoate <-> 2-Oxoglutarate + O-Phospho-4-hydroxy-L-threonine  (cytosol)
   Genes: k141_122_43
   Rhea 16573, 16574; KEGG R05085; MetaNetX MNXR102169

50. 2-succinyl-5-enolpyruvyl-6-hydroxy-3-cyclohexene-1-carboxylate synthase, EC 2.2.1.9
   2-Oxoglutarate + H+ + Isochorismate -> 2-succinyl-5-enolpyruvyl-6-hydroxy-3-cyclohexene-1-carboxylate + CO2  (cytosol)
   Genes: k141_268_23
   Rhea 25593, 25594; KEGG R08165; MetaNetX MNXR104329

51. 2-succinyl-6-hydroxy-2,4-cyclohexadiene 1-carboxylate synthase, EC 4.2.99.20
   2-succinyl-5-enolpyruvyl-6-hydroxy-3-cyclohexene-1-carboxylate -> 2-Succinyl-6-hydroxy-2,4-cyclohexadiene-1-carboxylate + Pyruvate  (cytosol)
   Genes: k141_268_23
   Rhea 25597, 25598; KEGG R08166; MetaNetX MNXR111742

52. 4-Hydroxy-L-threonine synthase, EC 4.2.3.1
   H2O + O-Phospho-4-hydroxy-L-threonine -> 4-Hydroxy-L-threonine + Phosphate  (cytosol)
   Genes: k141_107_122
   Rhea 30659, 30660; KEGG R05086; MetaNetX MNXR95024

53. 4-Hydroxy-L-threonine kinase, EC 2.7.1
   4-Hydroxy-L-threonine + ATP -> ADP + H+ + O-Phospho-4-hydroxy-L-threonine  (cytosol)
   Rhea 28787, 28788; MetaNetX MNXR95023

54. Adenosyl cobinamide kinase, EC 2.7.1.156
   Adenosyl cobinamide + ATP -> Adenosyl cobinamide phosphate + ADP + H+  (cytosol)
   Genes: k141_336_4
   KEGG R05221; MetaNetX MNXR95465

55. S-adenosylmethione:2-demthylmenaquinole methyltransferase (menaquinone 8), EC 2.1.1.163
   2-Demethylmenaquinol 8 + S-Adenosyl-L-methionine -> S-Adenosyl-L-homocysteine + H+ + Menaquinol 8  (cytosol)
   Genes: k141_349_115
   Rhea 30063, 30064; MetaNetX MNXR95819

56. S-adenosylmethione:2-demethylmenaquinone methyltransferase
   2-Demethylmenaquinone 8 + S-Adenosyl-L-methionine -> S-Adenosyl-L-homocysteine + H+ + Menaquinone 8  (cytosol)
   Genes: k141_349_115
   MetaNetX MNXR95823

57. L-aspartate oxidase
   L-Aspartate + Menaquinone 8 -> H+ + Iminoaspartate + Menaquinol 8  (cytosol)
   Genes: k141_393_291
   Rhea 29191, 29192; MetaNetX MNXR96092

58. Quinolinate synthase, EC 2.5.1.72
   Dihydroxyacetone phosphate + Iminoaspartate -> 2 H2O + Phosphate + Quinolinate  (cytosol)
   Genes: k141_393_312
   Rhea 25888, 25889; KEGG R04292; MetaNetX MNXR103400

59. Nicotinate-nucleotide diphosphorylase (carboxylating), EC 2.4.2.19
   2 H+ + 5-Phospho-alpha-D-ribose 1-diphosphate + Quinolinate -> CO2 + Nicotinate D-ribonucleotide + Diphosphate  (cytosol)
   Genes: k141_349_230
   Rhea 12733, 12734; KEGG R03348; MetaNetX MNXR101980

60. 4-amino-2-methyl-5-phosphomethylpyrimidine synthetase
   5-amino-1-(5-phospho-D-ribosyl)imidazole + H2O + NAD+ -> 4-Amino-2-methyl-5-phosphomethylpyrimidine + 2 Formate + 3 H+ + NADH  (cytosol)
   Genes: k141_268_98
   MetaNetX MNXR142626

61. Phosphomethylpyrimidine kinase, EC 2.7.4.7
   4-Amino-2-methyl-5-phosphomethylpyrimidine + ATP -> 2-Methyl-4-amino-5-hydroxymethylpyrimidine diphosphate + ADP  (cytosol)
   Genes: k141_118_8 or k141_268_95
   MetaNetX MNXR143305

62. Aspartate 1-decarboxylase, EC 4.1.1.11, 4.1.1.15
   L-Aspartate + H+ -> Beta-Alanine + CO2  (cytosol)
   Genes: k141_102_18 or k141_128_31
   Rhea 19497, 19498; KEGG R00489; MetaNetX MNXR96077

63. Pantothenate synthase, EC 6.3.2.1
   Beta-Alanine + ATP + (R)-Pantoate -> AMP + H+ + (R)-Pantothenate + Diphosphate  (cytosol)
   Genes: k141_128_32
   Rhea 10912, 10913; KEGG R02473; MetaNetX MNXR102345

64. Pantothenate kinase, EC 2.7.1.33
   ATP + (R)-Pantothenate -> D-4'-Phosphopantothenate + ADP + H+  (cytosol)
   Genes: k141_128_65 or k141_293_152
   Rhea 16373, 16374; KEGG R03018; MetaNetX MNXR103050

65. Phosphopantothenate-cysteine ligase, EC 6.3.2.5
   D-4'-Phosphopantothenate + CTP + L-Cysteine -> N-((R)-4-Phosphopantothenoyl)-L-cysteine + CMP + H+ + Diphosphate  (cytosol)
   Genes: k141_102_99
   Rhea 19397, 19398; KEGG R04231; MetaNetX MNXR103119

66. Phosphopantothenoylcysteine decarboxylase, EC 4.1.1.36
   N-((R)-4-Phosphopantothenoyl)-L-cysteine + H+ -> CO2 + Pantetheine 4'-phosphate  (cytosol)
   Genes: k141_102_99
   Rhea 16793, 16794; KEGG R03269; MetaNetX MNXR103098

67. Pantetheine-phosphate adenylyltransferase, EC 2.7.7.3
   ATP + H+ + Pantetheine 4'-phosphate -> Dephospho-CoA + Diphosphate  (cytosol)
   Genes: k141_110_73
   Rhea 19801, 19802; KEGG R03035; MetaNetX MNXR95892

68. Dephospho-CoA kinase, EC 2.7.1.24
   ATP + Dephospho-CoA -> ADP + CoA + H+  (cytosol)
   Genes: k141_73_51
   Rhea 18245, 18246; KEGG R00130; MetaNetX MNXR97762

69. L-aspartate oxidase
   L-Aspartate + Ubiquinone-8 -> H+ + Iminoaspartate + Ubiquinol-8  (cytosol)
   Genes: k141_393_291
   Rhea 28683, 28684; MetaNetX MNXR96091

70. L-aspartate oxidase, EC 1.5.99
   L-Aspartate + Fumarate -> H+ + Iminoaspartate + Succinate  (cytosol)
   Genes: k141_393_291
   Rhea 30043, 30044; MetaNetX MNXR96093

71. L-aspartate oxidase, EC 1.4.3.16
   L-Aspartate + O2 -> Hydrogen peroxide + H+ + Iminoaspartate  (cytosol)
   Genes: k141_393_291
   Rhea 25876, 25877; KEGG R00481; MetaNetX MNXR96094

72. 6-carboxyhexanoate-CoA ligase, EC 6.2.1.14
   ATP + CoA + Pimelate -> AMP + Pimeloyl-CoA + Diphosphate  (cytosol)
   Rhea 14781, 14782; KEGG R03209; MetaNetX MNXR96667

73. 3,4-Dihydroxy-2-butanone-4-phosphate synthase, EC 4.1.99.12
   D-Ribulose 5-phosphate -> 3,4-dihydroxy-2-butanone 4-phosphate + Formate  (cytosol)
   Genes: k141_257_46
   KEGG R07281; MetaNetX MNXR97178

74. Riboflavin synthase, EC 2.5.1.78, 2.5.1.9
   4-(1-D-Ribitylamino)-5-aminouracil + 3,4-dihydroxy-2-butanone 4-phosphate -> 6,7-Dimethyl-8-(1-D-ribityl)lumazine + 2 H2O + Phosphate  (cytosol)
   Genes: k141_107_10 or k141_128_45 or (k141_107_10 and k141_128_45)
   KEGG R04457; MetaNetX MNXR97501

75. Riboflavin synthase, EC 2.5.1.9
   2 6,7-Dimethyl-8-(1-D-ribityl)lumazine -> 4-(1-D-Ribitylamino)-5-aminouracil + Riboflavin C17H20N4O6  (cytosol)
   Genes: k141_107_10 or k141_128_45 or (k141_107_10 and k141_128_45)
   Rhea 20772, 20773; KEGG R00066; MetaNetX MNXR103430

76. Riboflavin kinase, EC 2.7.1.26
   ATP + Riboflavin C17H20N4O6 -> ADP + FMN C17H19N4O9P + H+  (cytosol)
   Genes: k141_393_172
   Rhea 14357, 14358; KEGG R00549; MetaNetX MNXR103429

77. FMN adenylyltransferase, EC 2.7.7.2
   ATP + FMN C17H19N4O9P + H+ -> FAD + Diphosphate  (cytosol)
   Genes: k141_393_172
   Rhea 17237, 17238; KEGG R00161; MetaNetX MNXR95501

78. FMN reductase, EC 1.5.1.-, 1.5.1.38, 1.5.1.39
   FMN C17H19N4O9P + H+ + NADPH -> Reduced FMN + NADP+  (cytosol)
   Genes: k141_110_1 or k141_303_56
   Rhea 21624, 21625; KEGG R05706; MetaNetX MNXR99597

79. 2,3-dihydroxybenzoylserine hydrolase
   2,3-dihydroxybenzoylserine + H2O -> 2,3-Dihydroxybenzoate + L-Serine  (cytosol)
   MetaNetX MNXR97370

80. 2,3-dihydro-2,3-dihydroxybenzoate dehydrogenase, EC 1.3.1.28
   2,3-Dihydro-2,3-dihydroxybenzoate + NAD+ <-> 2,3-Dihydroxybenzoate + H+ + NADH  (cytosol)
   Genes: k141_129_72 or k141_303_258
   Rhea 23824, 23825; KEGG R01505; MetaNetX MNXR97368

81. 2,3-dihydroxybenzoate adenylate synthase, EC 2.7.7.58
   2,3-Dihydroxybenzoate + ATP + H+ -> (2,3-Dihydroxybenzoyl)adenylate + Diphosphate  (cytosol)
   Genes: k141_122_21
   Rhea 20229, 20230; KEGG R01504; MetaNetX MNXR97369

82. Enterochelin synthase
   3 (2,3-Dihydroxybenzoyl)adenylate + 3 L-seryl-AMP -> 6 AMP + Enterochelin + 10 H+  (cytosol)
   Rhea 28566, 28567; MetaNetX MNXR97933

83. (L-seryl)adenylate synthase
   ATP + H+ + L-Serine <-> Diphosphate + L-seryl-AMP  (cytosol)
   Genes: k141_369_26
   Rhea 28570, 28571; MetaNetX MNXR104332

84. 1-Deoxy-D-xylulose kinase, EC 2.7.1
   ATP + 1-deoxy-D-xylulose -> ADP + 1-deoxy-D-xylulose 5-phosphate + H+  (cytosol)
   Genes: k141_102_56
   Rhea 27990, 27991; MetaNetX MNXR97832

85. Erythrose 4-phosphate dehydrogenase, EC 1.2.1.72
   D-Erythrose 4-phosphate + H2O + NAD+ <-> 4-Phospho-D-erythronate + 2 H+ + NADH  (cytosol)
   Genes: k141_107_92
   Rhea 12056, 12057; KEGG R01825; MetaNetX MNXR97842

86. Erythronate 4-phosphate (4per) dehydrogenase, EC 1.1.1.290
   4-Phospho-D-erythronate + NAD+ <-> H+ + NADH + 2-Oxo-3-hydroxy-4-phosphobutanoate  (cytosol)
   Genes: k141_129_18 or k141_136_89
   Rhea 18829, 18830; KEGG R04210; MetaNetX MNXR102495

87. GDP diphosphokinase, EC 2.7.6.5
   ATP + GDP -> AMP + H+ + Guanosine 3',5'-bis(diphosphate)  (cytosol)
   Genes: k141_349_197 or k141_378_12
   Rhea 28098, 28099; MetaNetX MNXR100088

88. Guanosine-3',5'-bis(diphosphate) 3'-diphosphatase, EC 3.1.7.2
   H2O + Guanosine 3',5'-bis(diphosphate) -> GDP + Diphosphate  (cytosol)
   Genes: k141_368_126 or k141_378_12
   Rhea 14253, 14254; KEGG R00336; MetaNetX MNXR103109

89. Glutathione oxidoreductase, EC 1.8.1.7
   Oxidized glutathione + H+ + NADPH <-> 2 Reduced glutathione + NADP+  (cytosol)
   Genes: k141_122_7 or k141_174_25
   Rhea 11740, 11741; KEGG R00115; MetaNetX MNXR100098

90. Formaldehyde glutathione ligase (spontaneous), EC 4.4.1.22
   Formaldehyde + Reduced glutathione <-> Hydroxymethylglutathione  (cytosol)
   Genes: none (spontaneous)
   Rhea 22488, 22489; KEGG R06982; MetaNetX MNXR99239

91. Formaldehyde dehydrogenase, EC 1.1.1.284
   Hydroxymethylglutathione + NAD+ <-> S-Formylglutathione + H+ + NADH  (cytosol)
   Genes: k141_293_236
   Rhea 19985, 19986; KEGG R06983; MetaNetX MNXR99237

92. S-Formylglutathione hydralase, EC 3.1.2.12
   S-Formylglutathione + H2O -> Formate + Reduced glutathione + H+  (cytosol)
   Genes: k141_393_116
   Rhea 14961, 14962; KEGG R00527; MetaNetX MNXR104357

93. Glutathione hydralase (periplasmic), EC 3.4.19.13
   Reduced glutathione + H2O -> Cys Gly + L-Glutamate  (periplasm)
   Rhea 28807, 28808; KEGG R00494; MetaNetX MNXR100136

94. GTP cyclohydrolase I, EC 3.5.4.16
   GTP + H2O -> 2-Amino-4-hydroxy-6-(erythro-1,2,3-trihydroxypropyl)dihydropteridine triphosphate + Formate + H+  (cytosol)
   Genes: k141_151_49
   Rhea 17473, 17474; KEGG R00424; MetaNetX MNXR100453

95. Dihydroneopterin triphosphate pyrophosphatase, EC 3.6.1.67
   2-Amino-4-hydroxy-6-(erythro-1,2,3-trihydroxypropyl)dihydropteridine triphosphate + H2O -> Dihydroneopterin monophosphate + H+ + Diphosphate  (cytosol)
   Genes: k141_268_249 or k141_293_54
   Rhea 25302, 25303; KEGG R04638; MetaNetX MNXR97680

96. Dihydroneopterin monophosphate dephosphorylase, EC 3.6.1.-
   Dihydroneopterin monophosphate + H2O -> Dihydroneopterin + Phosphate  (cytosol)
   Genes: k141_268_249 or k141_293_54 or k141_393_77
   Rhea 25306, 25307; KEGG R04621; MetaNetX MNXR126238

97. Dihydroneopterin aldolase reversible, EC 4.1.2.25
   Dihydroneopterin <-> 6-hydroxymethyl dihydropterin + Glycolaldehyde  (cytosol)
   Genes: k141_136_116
   Rhea 10540, 10541; KEGG R03504; MetaNetX MNXR125603

98. 6-hydroxymethyl-dihydropterin pyrophosphokinase, EC 2.7.6.3
   6-hydroxymethyl dihydropterin + ATP -> 6-hydroxymethyl-dihydropterin pyrophosphate + AMP + H+  (cytosol)
   Genes: k141_110_38 or k141_293_43
   Rhea 11412, 11413; KEGG R03503; MetaNetX MNXR100694

99. GTP cyclohydrolase II (25drapp), EC 3.5.4.25
   GTP + 3 H2O -> 2,5-Diamino-6-(ribosylamino)-4-(3H)-pyrimidinone 5'-phosphate + Formate + 2 H+ + Diphosphate  (cytosol)
   Genes: k141_257_46
   Rhea 23704, 23705; KEGG R00425; MetaNetX MNXR100455

100. Diaminohydroxyphosphoribosylaminopryrimidine deaminase (25drapp), EC 3.5.4.26
   2,5-Diamino-6-(ribosylamino)-4-(3H)-pyrimidinone 5'-phosphate + H2O + H+ -> 5-Amino-6-(5'-phosphoribosylamino)uracil + Ammonium  (cytosol)
   Genes: k141_368_225
   Rhea 21868, 21869; KEGG R03459; MetaNetX MNXR97435

101. 5-amino-6-(5-phosphoribosylamino)uracil reductase, EC 1.1.1.193
   5-Amino-6-(5'-phosphoribosylamino)uracil + H+ + NADPH -> 5-Amino-6-(5'-phosphoribitylamino)uracil + NADP+  (cytosol)
   Genes: k141_368_225
   Rhea 17845, 17846; KEGG R03458; MetaNetX MNXR95898

102. Pyrimidine phosphatase, EC 3.1.3.-, 3.1.3.104
   5-Amino-6-(5'-phosphoribitylamino)uracil + H2O -> 4-(1-D-Ribitylamino)-5-aminouracil + Phosphate  (cytosol)
   Genes: k141_118_62 or (k141_107_10 and k141_128_45)
   Rhea 25197, 25198; KEGG R07280; MetaNetX MNXR96145

103. GTP diphosphokinase, EC 2.7.6.5
   ATP + GTP -> AMP + Guanosine 3'-diphosphate 5'-triphosphate + H+  (cytosol)
   Genes: k141_349_197 or k141_378_12
   Rhea 22088, 22089; KEGG R00429; MetaNetX MNXR100457

104. Guanosine 3'-diphosphate 5'-triphosphate 3'-diphosphatase, EC 3.1.7.2
   Guanosine 3'-diphosphate 5'-triphosphate + H2O -> GTP + Diphosphate  (cytosol)
   Genes: k141_368_126 or k141_378_12
   Rhea 33055, 33056; MetaNetX MNXR100094

105. Hydroxymethylpyrimidine kinase (ATP), EC 2.7.1.49
   4-Amino-5-hydroxymethyl-2-methylpyrimidine + ATP -> 4-Amino-2-methyl-5-phosphomethylpyrimidine + ADP + H+  (cytosol)
   Genes: k141_268_95
   MetaNetX MNXR143164

106. Isochorismate synthase, EC 5.4.4.2
   Chorismate <-> Isochorismate  (cytosol)
   Genes: k141_268_23 or k141_268_24 or k141_369_219
   Rhea 18985, 18986; KEGG R01717; MetaNetX MNXR100784

107. Isochorismatase, EC 3.3.2.1
   H2O + Isochorismate -> 2,3-Dihydro-2,3-dihydroxybenzoate + Pyruvate  (cytosol)
   Rhea 11112, 11113; KEGG R03037; MetaNetX MNXR100785

108. Lipoate-ATP adenylate transferase, EC 2.7.7.63, 6.3.1.20
   ATP + Lipoate + H+ -> Lipoyl-AMP + Diphosphate  (cytosol)
   Genes: k141_174_66
   Rhea 12913, 12914; KEGG R07770; MetaNetX MNXR101081

109. Lipoyl-adenylate protein ligase
   Lipoyl-AMP -> AMP + Lipoate (protein bound)  (cytosol)
   Genes: k141_174_66
   MetaNetX MNXR101080

110. 3-methyl-2-oxobutanoate hydroxymethyltransferase, EC 2.1.2.11
   3-Methyl-2-oxobutanoate + H2O + 5,10-Methylenetetrahydrofolate -> 2-Dehydropantoate + 5,6,7,8-Tetrahydrofolate  (cytosol)
   Genes: k141_102_26
   Rhea 11824, 11825; KEGG R01226; MetaNetX MNXR101702

111. 2-dehydropantoate 2-reductase, EC 1.1.1.169
   2-Dehydropantoate + H+ + NADPH -> NADP+ + (R)-Pantoate  (cytosol)
   Genes: k141_118_9 or k141_349_212
   Rhea 16233, 16234; KEGG R02472; MetaNetX MNXR97779

112. NAD diphosphatase, EC 3.6.1.22, 3.6.1.9
   H2O + NAD+ -> AMP + 2 H+ + NMN  (cytosol)
   Genes: k141_102_39 or k141_257_30 or k141_293_146
   Rhea 11800, 11801; KEGG R00103; MetaNetX MNXR101861

113. Nicotinamide-nucleotide adenylyltransferase, EC 2.7.7.1, 2.7.7.18
   ATP + H+ + NMN -> NAD+ + Diphosphate  (cytosol)
   Genes: k141_128_90
   Rhea 21360, 21361; KEGG R00137; MetaNetX MNXR95841

114. Nicotinamide-nucleotide amidase, EC 3.5.1.42
   H2O + NMN -> Ammonium + Nicotinate D-ribonucleotide  (cytosol)
   Genes: k141_122_15
   Rhea 12400, 12401; KEGG R02322; MetaNetX MNXR101969

115. NAD kinase, EC 2.7.1.23
   ATP + NAD+ -> ADP + H+ + NADP+  (cytosol)
   Genes: k141_303_309
   Rhea 18629, 18630; KEGG R00104; MetaNetX MNXR101882

116. NAD synthase (nh3), EC 6.3.1.5, 6.3.5.1
   ATP + Deamino-NAD+ + Ammonium -> AMP + H+ + NAD+ + Diphosphate  (cytosol)
   Genes: k141_107_45
   Rhea 21188, 21189; KEGG R00189; MetaNetX MNXR101897

117. Pyridoxamine kinase, EC 2.7.1.35
   ATP + Pyridoxamine -> ADP + H+ + Pyridoxamine 5'-phosphate  (cytosol)
   Genes: k141_118_8
   Rhea 25104, 25105; KEGG R02493; MetaNetX MNXR103357

118. L threonine phosphate decarboxylase, EC 4.1.1.81
   H+ + L-Threonine O-3-phosphate -> D-1-Aminopropan-2-ol O-phosphate + CO2  (cytosol)
   Genes: k141_293_113
   Rhea 11492, 11493; KEGG R06530; MetaNetX MNXR104843

119. Uroporphyrinogen-III synthase, EC 4.2.1.75
   Hydroxymethylbilane -> H2O + Uroporphyrinogen III  (cytosol)
   Genes: k141_268_92
   Rhea 18965, 18966; KEGG R03165; MetaNetX MNXR105139

120. Uroporphyrinogen methyltransferase, EC 2.1.1.107
   2 S-Adenosyl-L-methionine + Uroporphyrinogen III -> 2 S-Adenosyl-L-homocysteine + Dihydrosirohydrochlorin + H+  (cytosol)
   Genes: k141_268_144 or k141_268_92
   Rhea 32459, 32460; KEGG R03194; MetaNetX MNXR105137

121. Sirohydrochlorin dehydrogenase (NAD), EC 1.3.1.76
   Dihydrosirohydrochlorin + NAD+ -> H+ + NADH + Sirohydrochlorin  (cytosol)
   Genes: k141_268_144 or k141_268_92
   Rhea 15613, 15614; KEGG R03947; MetaNetX MNXR104373

122. Sirohydrochlorin ferrochelatase, EC 4.99.1.4
   Fe2+ + Sirohydrochlorin -> 3 H+ + Siroheme  (cytosol)
   Genes: k141_268_144 or k141_268_92
   Rhea 24360, 24361; KEGG R02864; MetaNetX MNXR104375

123. Uroporphyrinogen decarboxylase (uroporphyrinogen III), EC 4.1.1.37
   4 H+ + Uroporphyrinogen III -> 4 CO2 + Coproporphyrinogen III  (cytosol)
   Rhea 19865, 19866; KEGG R03197; MetaNetX MNXR105140

124. Coproporphyrinogen oxidase (O2 required), EC 1.3.3.3
   Coproporphyrinogen III + 2 H+ + O2 -> 2 CO2 + 2 H2O + Protoporphyrinogen IX  (cytosol)
   Genes: k141_368_165
   Rhea 18257, 18258; KEGG R03220; MetaNetX MNXR96880

125. Protoporphyrinogen oxidase (aerobic), EC 1.3.3.4
   1.5 O2 + Protoporphyrinogen IX -> 3 H2O + Protoporphyrin  (cytosol)
   Genes: k141_368_226
   MetaNetX MNXR103128

126. Ferrochelatase, EC 4.99.1.1
   Fe2+ + Protoporphyrin -> 2 H+ + Protoheme  (cytosol)
   Genes: k141_393_167
   Rhea 22584, 22585; KEGG R00310; MetaNetX MNXR99471

127. Oxygen Independent coproporphyrinogen-III oxidase, EC 1.3.98.3, 1.3.99.22
   2 S-Adenosyl-L-methionine + Coproporphyrinogen III -> 2 CO2 + 2 5'-Deoxyadenosine + 2 L-Methionine + Protoporphyrinogen IX  (cytosol)
   Genes: k141_368_165
   Rhea 15425, 15426; KEGG R06895; MetaNetX MNXR96881

Genes: k141_107_122, k141_169_28, k141_178_7, k141_369_219, k141_169_27, k141_268_24, k141_336_4, k141_303_4, k141_349_42, k141_349_115, k141_268_98, k141_136_34, k141_136_81, k141_349_43, k141_349_6, k141_368_225, k141_102_18, k141_128_31, k141_393_291, k141_349_41, k141_102_82, k141_368_165, k141_257_46, k141_349_46, k141_129_72, k141_303_258, k141_122_21, k141_110_38, k141_368_179, k141_368_180, k141_102_78, k141_268_22, k141_268_25, k141_136_116, k141_136_102, k141_368_192, k141_276_38, k141_368_188, k141_268_249, k141_293_54, k141_393_77, k141_73_51, k141_118_9, k141_349_212, k141_122_66, k141_151_15, k141_102_56, k141_107_92, k141_293_236, k141_393_167, k141_393_172, k141_110_1, k141_303_56, k141_349_197, k141_378_12, k141_368_126, k141_293_163, k141_303_136, k141_368_222, k141_122_7, k141_174_25, k141_151_49, k141_268_95, k141_293_43, k141_268_23, k141_174_66, k141_393_84, k141_370_13, k141_151_56, k141_102_26, k141_102_39, k141_257_30, k141_293_146, k141_303_309, k141_107_45, k141_128_90, k141_122_15, k141_349_230, k141_122_43, k141_128_32, k141_349_240, k141_128_57, k141_303_311, k141_129_18, k141_136_89, k141_118_62, k141_107_10, k141_128_45, k141_118_8, k141_128_65, k141_293_152, k141_102_99, k141_368_226, k141_110_73, k141_393_312, k141_369_26, k141_393_116, k141_268_144, k141_268_92, k141_129_74, k141_393_317, k141_293_113, k141_257_111, k141_257_138, k141_303_315, k141_80_2, k141_368_7, k141_268_97